Vitamin B6 metabolism in Ruminococcus champanellensis (metagenomic species pangenome msp_0367)
Subsystem of Gut microbiome atlas model msp_0367, a genome-scale metabolic model of Ruminococcus champanellensis (metagenomic species pangenome msp_0367). It holds 5 reactions.
The model file names no subsystems; reactions are grouped by the subsystem or pathway that their identifiers have in BiGG, VMH, KEGG or MetaCyc, so a group may be only a fragment of its pathway.

reaction | equation | compartment | EC | gene rule | PMID
rxn00124: ATP:pyridoxal 5'-phosphotransferase | ATP + Pyridoxal -> ADP + Pyridoxal phosphate | cytosol | 2.7.1.35 | - | -
rxn01396: ATP:pyridoxal 5'-phosphotransferase | ATP + Pyridoxol -> ADP + Pyridoxine phosphate | cytosol | 2.7.1.35 | - | -
rxn01807: ATP:pyridoxal 5'-phosphotransferase | ATP + PM -> ADP + Pyridoxamine phosphate | cytosol | 2.7.1.35 | - | -
rxn03445: O-Phospho-4-hydroxy-L-threonine:2-oxoglutarate aminotransferase | 2-Oxoglutarate + 4-(Phosphonooxy)-threonine <-> L-Glutamate + 2-Oxo-3-hydroxy-4-phosphobutanoate | cytosol | 2.6.1.52 | - | -
rxn03446: O-Phospho-4-hydroxy-L-threonine phospho-lyase (adding water) | H2O + 4-(Phosphonooxy)-threonine -> Phosphate + H+ + 4-Hydroxy-L-threonine | cytosol | 4.2.3.1 | - | -